One subsystem of Model Exported from COBRA Toolbox (emilpaulitz/PCM), a genome-scale metabolic model of an organism or community that the file does not name: 4 reactions and 1 gene.

- Adenosine 5-triphosphate + H+, proton + dTDP <-> Adenosine 5-diphosphate + dTTP in the chloroplast. ATP:dTDP phosphotransferase (EC 2.7.4.6), encoded by LOC109836689.
- H2O, water + H+, proton + dUTP -> Diphosphate, Pyrophosphate + dUMP in the chloroplast. dUTP nucleotidohydrolase (EC 3.6.1.23), encoded by unknown gene. Evidence and GPR from Uniprot or BRENDA
- Formate + Uridine triphosphate + H+, proton -> H2O, water + CO2, carbon dioxide + dUTP in the chloroplast. UTP:formate 2'-oxidoreductase (EC 1.1.98.6), no gene assigned. Evidence and GPR from Uniprot or BRENDA
- H2O, water + dCTP -> Ammonia + 3 H+, proton + dUTP in the chloroplast. dCTP aminohydrolase (EC 3.5.4.13), no gene assigned. Evidence and GPR from Uniprot or BRENDA

Subsystem: MetaCyc:pyrimidine deoxyribonucleotides de novo biosynthesis II